# Cardiolipin Biosynthesis CL(16:1(9Z)/16:0/22:5(7Z,10Z,13Z,16Z,19Z)/22:5(7Z,10Z,13Z,16Z,19Z)) (SMP0092991, PW094012)

Organism: Rattus norvegicus
Category: Metabolic

## Steps
1. NADH + Dihydroxyacetone phosphate + Hydrogen Ion => NAD + Glycerol 3-phosphate; enzyme: Glycerol-3-phosphate dehydrogenase [NAD(+)], cytoplasmic (Gpd1l)
2. Palmitoleyl-CoA + Glycerol 3-phosphate => Coenzyme A + LPA(16:1(9Z)/0:0); enzyme: Glycerol-3-phosphate acyltransferase 2, mitochondrial (Gpat2)
3. LPA(16:1(9Z)/0:0) + Palmityl-CoA => Coenzyme A + PA(16:1(9Z)/16:0); enzyme: 1-acylglycerol-3-phosphate O-acyltransferase 1
4. Transport: PA(16:1(9Z)/16:0) [Mitochondrial Outer Membrane] => PA(16:1(9Z)/16:0) [Mitochondrial Inner Membrane]
5. Cytidine triphosphate + PA(16:1(9Z)/16:0) => CDP-DG(16:1(9Z)/16:0) + Pyrophosphate; enzyme: Phosphatidate cytidylyltransferase (Cds2); EC 2.7.7.41
6. CDP-DG(16:1(9Z)/16:0) + Glycerol 3-phosphate => Cytidine monophosphate + PGP(16:1(9Z)/16:0); enzyme: CDP-diacylglycerol--glycerol-3-phosphate 3-phosphatidyltransferase (Pgs1); EC 2.7.8.5
7. PGP(16:1(9Z)/16:0) + Water => PG(16:1(9Z)/16:0) + Phosphate; enzyme: Phosphatidylglycerophosphatase and protein-tyrosine phosphatase 1 (Ptpmt1)
8. PG(16:1(9Z)/16:0) + CDP-DG(22:5(7Z,10Z,13Z,16Z,19Z)/22:5(7Z,10Z,13Z,16Z,19Z)) => Cytidine monophosphate + CL(16:1(9Z)/16:0/22:5(7Z,10Z,13Z,16Z,19Z)/22:5(7Z,10Z,13Z,16Z,19Z)); enzyme: Cardiolipin synthase (CMP-forming) (Crls1)

## Linked pathways
Glycolysis via Dihydroxyacetone phosphate

## Proteins
Phosphatidate cytidylyltransferase (Cds2, G3V8W2); Phosphatidylglycerophosphatase and protein-tyrosine phosphatase 1 (Ptpmt1, G3V7B6); CDP-diacylglycerol--glycerol-3-phosphate 3-phosphatidyltransferase (Pgs1, D4A5W8); Cardiolipin synthase (CMP-forming) (Crls1, Q5U2V5); Glycerol-3-phosphate dehydrogenase [NAD(+)] (Gpd1l, D3ZAP9); Glycerol-3-phosphate acyltransferase 2, mitochondrial (Gpat2, D3ZI76); 1-acylglycerol-3-phosphate O-acyltransferase 1

## Metabolites
CDP-DG(16:1(9Z)/16:0); CDP-DG(22:5(7Z,10Z,13Z,16Z,19Z)/22:5(7Z,10Z,13Z,16Z,19Z)); CL(16:1(9Z)/16:0/22:5(7Z,10Z,13Z,16Z,19Z)/22:5(7Z,10Z,13Z,16Z,19Z)); Coenzyme A; Cytidine monophosphate; Cytidine triphosphate; Dihydroxyacetone phosphate; Glycerol 3-phosphate; Hydrogen Ion; LPA(16:1(9Z)/0:0); NAD; NADH; PA(16:1(9Z)/16:0); PG(16:1(9Z)/16:0); PGP(16:1(9Z)/16:0); Palmitoleyl-CoA; Palmityl-CoA; Phosphate; Pyrophosphate; Water

## Description
Cardiolipin (CL) is an important component of the inner mitochondrial membrane where it constitutes about 20% of the total lipid composition. It is essential for the optimal function of numerous enzymes that are involved in mitochondrial energy metabolism (Wikipedia). Cardiolipin biosynthesis occurs mainly in the mitochondria, but there also exists an alternative synthesis route for CDP-diacylglycerol that takes place in the endoplasmic reticulum. This second route may supplement this pathway. All membrane-localized enzymes are coloured dark green in the image. First, dihydroxyacetone phosphate (or glycerone phosphate) from glycolysis is used by the cytosolic enzyme glycerol-3-phosphate dehydrogenase [NAD(+)] to synthesize sn-glycerol 3-phosphate. Second, the mitochondrial outer membrane enzyme glycerol-3-phosphate acyltransferase esterifies an acyl-group to the sn-1 position of sn-glycerol 3-phosphate to form 1-acyl-sn-glycerol 3-phosphate (lysophosphatidic acid or LPA). Third, the enzyme 1-acyl-sn-glycerol-3-phosphate acyltransferase converts LPA into phosphatidic acid (PA or 1,2-diacyl-sn-glycerol 3-phosphate) by esterifying an acyl-group to the sn-2 position of the glycerol backbone. PA is then transferred to the inner mitochondrial membrane to continue cardiolipin synthesis. Fourth, magnesium-dependent phosphatidate cytidylyltransferase catalyzes the conversion of PA into CDP-diacylglycerol. Fifth, CDP-diacylglycerol--glycerol-3-phosphate 3-phosphatidyltransferase synthesizes phosphatidylglycerophosphate (PGP). Sixth, phosphatidylglycerophosphatase and protein-tyrosine phosphatase dephosphorylates PGP to form phosphatidylglycerol (PG). Last, cardiolipin synthase catalyzes the synthesis of cardiolipin by transferring a phosphatidyl group from a second CDP-diacylglycerol to PG. It requires a divalent metal cation cofactor.